One subsystem of BiGGr 1392854_3, a genome-scale metabolic model of Escherichia coli M8 (genome 1392854.3): 14 reactions and 12 genes.
The model file names no subsystems; reactions are grouped by the subsystem or pathway that their identifiers have in BiGG, VMH, KEGG or MetaCyc, so a group may be only a fragment of its pathway.

- carbon dioxide + water <-> hydron + hydrogencarbonate in the cytosol. HCO3 equilibration reaction, encoded by MCKOFHNF_00123 or MCKOFHNF_00436. Rhea 10748.
- cyanate + 3 hydron + hydrogencarbonate -> 2 carbon dioxide + ammonium in the cytosol. Cyanate aminohydrolase (EC 4.2.1.104), encoded by MCKOFHNF_00437.
- water + 2 hydron + (-)-ureidoglycolate -> carbon dioxide + glyoxylate + 2 ammonium in the cytosol. Ureidoglycolate hydrolase (EC 3.5.1.116, 3.5.3.19), encoded by MCKOFHNF_00595. Rhea 19809.
- ATP(4-) + carbon dioxide + ammonium <-> ADP(3-) + carbamoyl phosphate(2-) + 2 hydron in the cytosol. Carbamate kinase (EC 2.7.2.2), encoded by MCKOFHNF_00610.
- hydron + NADH(2-) + 2 nitric oxide -> water + dinitrogen oxide + NAD(1-) in the cytosol. NADH:flavorubredoxin oxidoreductase (EC 1.7.1.14), encoded by MCKOFHNF_03072 and MCKOFHNF_03071. Rhea 29607.
- allantoate + water + 2 hydron -> carbon dioxide + ammonium + (S)-2-ureidoglycine zwitterion in the cytosol. Allantoate amidinohydrolase, encoded by MCKOFHNF_00605. Rhea 27485.
- water + (S)-2-ureidoglycine zwitterion -> ammonium + (-)-ureidoglycolate in the cytosol. ureidoglycine aminohydrolase, encoded by MCKOFHNF_00604. Rhea 25241.
- 1-(5-hydroxy-2-oxo-2,3-dihydroimidazol-4-yl)urea + water -> allantoate + hydron in the cytosol. allantoinase (EC 3.5.2.5), encoded by MCKOFHNF_00601.
- NADPH(4-) + 2 nitric oxide + 2 dioxygen -> hydron + NADP(3-) + 2 nitrate in the cytosol. nitric oxide dioxygenase (EC 1.14.12.17), encoded by MCKOFHNF_02875. Rhea 19465.
- NADH(2-) + 2 nitric oxide + 2 dioxygen -> hydron + NAD(1-) + 2 nitrate in the cytosol. nitric oxide dioxygenase (EC 1.14.12.17), encoded by MCKOFHNF_02875. Rhea 19469.
- dopaminium(1+) + water + dioxygen -> 3,4-dihydroxyphenylacetaldehyde + hydrogen peroxide + ammonium in the periplasm. 4-(2-Aminoethyl)-1,2-benzenediol:oxygen oxidoreductase(deaminating)(flavin-containing) (EC 1.4.3.21, 1.4.3.4, 1.4.9.2), encoded by MCKOFHNF_01595. Rhea 27946.
- water + dioxygen + tyraminium -> (4-hydroxyphenyl)acetaldehyde + hydrogen peroxide + ammonium in the periplasm. Tyramine:oxygen oxidoreductase(deaminating)(flavin-containing) (periplasm) (EC 1.4.3.21, 1.4.3.22, 1.4.3.4), encoded by MCKOFHNF_01595. Rhea 30591.
- water + dioxygen + 2-phenylethanaminium -> hydrogen peroxide + ammonium + phenylacetaldehyde in the periplasm. Phenethylamine oxidase (EC 1.4.3.21, 1.4.3.22, 1.4.3.4), encoded by MCKOFHNF_01595. Rhea 25265.
- oxalurate + hydrogenphosphate -> carbamoyl phosphate(2-) + oxamate in the cytosol. oxamate transcarbamoylase (EC 2.1.3.5), no gene assigned. Rhea 22984.

Genes: MCKOFHNF_00123, MCKOFHNF_00436, MCKOFHNF_00601, MCKOFHNF_00437, MCKOFHNF_00595, MCKOFHNF_00610, MCKOFHNF_02875, MCKOFHNF_03072, MCKOFHNF_03071, MCKOFHNF_01595, MCKOFHNF_00605, MCKOFHNF_00604

Subsystem: Nitrogen metabolism